blankName (saracardoso/Metabolic_Models): Amino sugar and nucleotide sugar metabolism
Organism: Homo sapiens
32 reactions and 31 genes.

1. MAR03986
   2 chitin-component + H2O → chitobiose  (extracellular)
   Genes: CHIT1 or CHIA
   Evidence: PMID 17267599
   MetaNetX MNXR105461 Closed in the default model.

2. MAR03988, EC 3.2.1.52
   chitobiose + H2O → 2 N-acetylglucosamine  (lysosome)
   Genes: HEXB or HEXD or HEXA
   Evidence: PMID 10481922, 2423070, 6219664, 758959
   KEGG R00022; MetaNetX MNXR100746, MNXR95628

3. MAR04124, EC 4.1.1.35
   H+ + UDP-glucuronate → CO2 + UDP-xylose  (endoplasmic reticulum)
   Genes: UXS1
   Evidence: PMID 11877387
   KEGG R01384; MetaNetX MNXR105068

4. MAR04494, EC 2.7.1.1
   ATP + glucosamine → ADP + glucosamine-6-phosphate + H+  (cytosol)
   Genes: GCK or HKDC1 or HK1 or HK2 or HK3
   Evidence: PMID 16906315, 7061426, 7150652, 8717435
   KEGG R01961; MetaNetX MNXR100613 Closed in the default model.

5. MAR04299, EC 3.5.99.6
   glucosamine-6-phosphate + H2O → fructose-6-phosphate + H+ + NH3  (cytosol)
   Genes: GNPDA1 or GNPDA2
   Evidence: PMID 10481053, 12965206, 14484386, 7577655
   KEGG R00765; MetaNetX MNXR99905

6. MAR04300, EC 2.6.1.16
   fructose-6-phosphate + glutamine → glucosamine-6-phosphate + glutamate  (cytosol)
   Genes: GFPT2 or GFPT1
   Evidence: PMID 10806197, 1247594
   KEGG R00768; MetaNetX MNXR100107, MNXR106675

7. MAR04628, EC 2.3.1.4
   acetyl-CoA + glucosamine-6-phosphate → CoA + H+ + N-acetylglucosamine-6-phosphate  (cytosol)
   Genes: GNPNAT1
   Evidence: PMID 10777580, 13428743, 2390284
   Rhea 10293, 10292; KEGG R02058; MetaNetX MNXR95248

8. MAR04629, EC 3.5.1.25
   H2O + N-acetylglucosamine-6-phosphate → acetate + glucosamine-6-phosphate  (cytosol)
   Genes: AMDHD2 or CEMP1
   KEGG R02059; MetaNetX MNXR95528 Closed in the default model.

9. MAR04631, EC 5.4.2.3
   N-acetylglucosamine-6-phosphate → N-acetylglucosamine-1-phosphate  (cytosol)
   Genes: PGM3
   Evidence: PMID 11004509, 1149741
   KEGG R02086; MetaNetX MNXR95250

10. MAR04158, EC 2.7.7.23
   H+ + N-acetylglucosamine-1-phosphate + UTP → PPi + UDP-N-acetylglucosamine  (cytosol)
   Genes: UAP1 or UAP1L1
   Evidence: PMID 6303311
   KEGG R00415; MetaNetX MNXR105033

11. MAR04159, EC 5.1.3.7
   UDP-N-acetyl-D-galactosamine ⇌ UDP-N-acetylglucosamine  (cytosol)
   Genes: GALE
   Evidence: PMID 11841944, 2820646, 656081
   KEGG R00418; MetaNetX MNXR105026, MNXR105027

12. MAR04526, EC 5.1.3.14
   H2O + UDP-N-acetylglucosamine → H+ + N-acetyl-D-mannosamine + UDP  (cytosol)
   Genes: GNE
   Evidence: PMID 10431835, 15748884, 3740419, 4337336, 5063602, 5417402, 9305887, 9305888
   KEGG R00414; MetaNetX MNXR105025

13. MAR04527, EC 5.1.3.8
   N-acetyl-D-mannosamine ⇌ N-acetylglucosamine  (cytosol)
   Genes: RENBP
   Evidence: PMID 10502668, 11098137, 3977862, 3995085, 6303311, 9990133
   KEGG R01207; MetaNetX MNXR95247

14. MAR04524, EC 2.7.1.59
   ATP + N-acetylglucosamine → ADP + H+ + N-acetylglucosamine-6-phosphate  (cytosol)
   Genes: NAGK
   Evidence: PMID 10824116, 9523722
   KEGG R01201; MetaNetX MNXR95249

15. MAR04528, EC 2.7.1.60
   ATP + N-acetyl-D-mannosamine → ADP + H+ + N-acetylmannosamine-6-phosphate  (cytosol)
   Genes: GNE
   Evidence: PMID 10431835, 6303311
   KEGG R02705; MetaNetX MNXR95805

16. MAR04529, EC 2.5.1.56, 2.5.1.57
   H2O + N-acetylmannosamine-6-phosphate + PEP → N-acetylneuraminate-9-phosphate + Pi  (cytosol)
   Genes: NANS
   Evidence: PMID 10749855, 11886839, 3977862, 6093772
   KEGG R04435; MetaNetX MNXR108888, MNXR95288

17. MAR04530, EC 3.1.3.29
   H2O + N-acetylneuraminate-9-phosphate → N-acetylneuraminate + Pi  (cytosol)
   Genes: NANP
   Evidence: PMID 16237198, 6093772, 6651781
   KEGG R01805; MetaNetX MNXR107181, MNXR95290

18. MAR04531, EC 1.14.18.2
   H+ + N-acetylneuraminate + NADH + O2 → H2O + NAD+ + neungc  (cytosol)
   Evidence: PMID 11522391, 12192086
   KEGG R01803; MetaNetX MNXR105335, MNXR107180

19. MAR04532, EC 2.7.7.43
   CMP-neuNGc + PPi ⇌ CTP + neungc  (cytosol)
   Genes: CMAS
   Evidence: PMID 1577759, 422125, 4288894, 4803836, 9689047
   KEGG R04215; MetaNetX MNXR105365, MNXR108739

20. MAR08377, EC 2.7.7.43
   CTP + N-acetylneuraminate → CMP-N-acetylneuraminate + PPi  (cytosol)
   Genes: CMAS
   KEGG R01117; MetaNetX MNXR95295

21. MAR08373
   N-acetyl-D-mannosamine + pyruvate ⇌ N-acetylneuraminate  (cytosol)
   Genes: NPL
   Rhea 23299, 23296; KEGG R01811; MetaNetX MNXR95296

22. MAR04525, EC 5.1.3.14
   H2O + UDP-N-acetylglucosamine → H+ + N-acetyl-D-mannosamine + UDP  (endoplasmic reticulum)
   Genes: GNE
   Evidence: PMID 10431835, 15748884, 3740419, 4337336, 5063602, 5417402, 9305887, 9305888
   KEGG R00414; MetaNetX MNXR105025

23. MAR04533, EC 1.14.18.2
   CMP-neuNGc + H2O + NAD+ → CMP-N-acetylneuraminate + H+ + NADH + O2  (cytosol)
   Evidence: PMID 11211935, 2249689, 8112313
   KEGG R01115; MetaNetX MNXR105317, MNXR106831 Closed in the default model.

24. MAR04534, EC 1.14.18.2
   CMP-neuNGc + H2O + NADP+ → CMP-N-acetylneuraminate + H+ + NADPH + O2  (cytosol)
   Evidence: PMID 10052592, 1964451, 2249689
   KEGG R01116; MetaNetX MNXR105318

25. MAR04536, EC 2.7.7.43
   CMP-N-acetylneuraminate + PPi ⇌ CTP + N-acetylneuraminate  (nucleus)
   Genes: CMAS
   Evidence: PMID 6084482, 9689047
   KEGG R01117; MetaNetX MNXR95295

26. MAR08366
   ATP + N-acetylgalactosamine → ADP + H+ + N-acetylgalactosamine-1-phosphate  (cytosol)
   MetaNetX MNXR95241 Closed in the default model.

27. MAR08368
   H+ + N-acetylgalactosamine-1-phosphate + UTP → PPi + UDP-N-acetyl-D-galactosamine  (cytosol)
   KEGG R10183; MetaNetX MNXR105031 Closed in the default model.

28. MAR08367
   ITP + N-acetylgalactosamine → H+ + IDP + N-acetylgalactosamine-1-phosphate  (cytosol)
   MetaNetX MNXR95242 Closed in the default model.

29. MAR08371
   H2O + mannose-6-phosphate + PEP → 3-deoxy-D-glycero-D-galacto-2-nonulosonic acid-9-phosphate + Pi  (cytosol)
   Genes: NANS
   MetaNetX MNXR95289

30. MAR08372
   3-deoxy-D-glycero-D-galacto-2-nonulosonic acid-9-phosphate + H2O → 3-deoxy-D-glycero-D-galacto-2-nonulosonic acid + Pi  (cytosol)
   MetaNetX MNXR100931

31. MAR08375, EC 3.2.1.14
   chitin-component + H2O → N-acetylglucosamine  (cytosol)
   Genes: MANSC1 or CHI3L1 or CHIT1 or CHIA
   KEGG R00022; MetaNetX MNXR96717 Closed in the default model.

32. MAR08376, EC 3.2.1.14
   chitin-component + H2O → N-acetylglucosamine  (extracellular)
   Genes: CHIA
   KEGG R00022; MetaNetX MNXR96731 Closed in the default model.